One subsystem of KBase model GCF_000800295.1, a genome-scale metabolic model of Parvimonas micra: 17 reactions and 3 genes.
The model file names no subsystems; reactions are grouped by the subsystem or pathway that their identifiers have in BiGG, VMH, KEGG or MetaCyc, so a group may be only a fragment of its pathway.

reaction | equation | compartment | EC | gene rule | PMID
L-Glutamate:tRNA(Glu) ligase (AMP-forming) | ATP + L-Glutamate + tRNA-Glu => PPi + AMP + H+ + L-Glutamyl-tRNA-Glu | cytosol | 6.1.1.17, 6.1.1.24 | NW74_RS06860 | -
Fe(II):oxygen oxidoreductase | O2 + 4 H+ + 4 Fe2+ <=> 2 H2O + 4 fe3 | cytosol | 1.16.3.1 | NW74_RS01815 | -
Nicotinate-nucleotide:dimethylbenzimidazole phospho-D-ribosyltransferase | Nicotinate ribonucleotide + Dimethylbenzimidazole => H+ + Niacin + alpha-Ribazole 5'-phosphate | cytosol | 2.4.2.21 | - | -
alpha-ribazole 5-phosphate phosphatase | H2O + alpha-Ribazole 5'-phosphate => Phosphate + alpha-Ribazole | cytosol | 3.1.3.73 | - | -
Adenosylcobalamin 5'-phosphate synthase | alpha-Ribazole + Adenosylcobinamide-GDP => H+ + GMP + Calomide | cytosol | 2.7.8.26 | - | -
5-aminolevulinate hydro-lyase (adding 5-aminolevulinate and cyclizing; porphobilinogen-forming) | 2 5-Aminolevulinate => 2 H2O + H+ + Porphobilinogen | cytosol | 4.2.1.24 | - | -
porphobilinogen:(4-[2-carboxyethyl]-3-[carboxymethyl]pyrrol-2-yl)methyltransferase (hydrolysing) | H2O + 4 Porphobilinogen => 4 NH3 + Hydroxymethylbilane | cytosol | 2.5.1.61, 4.3.1.8 | - | -
Hydroxymethylbilane hydro-lyase(cyclizing) | Hydroxymethylbilane => H2O + UroporphyrinogenIII | cytosol | 4.2.1.75 | - | -
Uroporphyrinogen-III carboxy-lyase | 4 H+ + UroporphyrinogenIII => 4 CO2 + CoproporphyrinogenIII | cytosol | 4.1.1.37 | - | -
Coproporphyrinogen:oxygen oxidoreductase(decarboxylating) | O2 + 2 H+ + CoproporphyrinogenIII <=> 2 H2O + 2 CO2 + ProtoporphyrinogenIX | cytosol | 1.3.3.3 | NW74_RS07685 | -
S-Adenosyl-L-methionine:uroporphyrin-III C-methyltransferase | 2 S-Adenosyl-L-methionine + UroporphyrinogenIII => 2 S-Adenosyl-homocysteine + H+ + Precorrin 2 | cytosol | 2.1.1.107 | - | -
S-Adenosyl-L-methionine:uroporphyrin-III C-methyltransferase | NAD + Precorrin 2 => NADH + 2 H+ + Sirohydrochlorin | cytosol | 1.3.1.76 | - | -
S-Adenosyl-L-methionine:uroporphyrin-III C-methyltransferase | Sirohydrochlorin + Fe2+ => 2 H+ + Siroheme | cytosol | 4.99.1.4 | - | -
ATP:cobinamide Cobeta-adenosyltransferase | ATP + H+ + Cobinamide => Triphosphate + Adenosyl cobinamide | cytosol | 2.5.1.17 | - | -
Adenosyl cobinamide kinase | ATP + Adenosyl cobinamide => ADP + H+ + Adenosyl cobinamide phosphate | cytosol | 2.7.1.156 | - | -
Adenosyl cobinamide phosphate guanyltransferase | GTP + Adenosyl cobinamide phosphate => PPi + H+ + Adenosylcobinamide-GDP | cytosol | 2.7.7.62 | - | -
protoheme ferro-lyase (protoporphyrin-forming) | Protoporphyrin + Fe2+ => Heme + 2 H+ | cytosol | 4.99.1.1 | - | -

Genes: NW74_RS06860, NW74_RS07685, NW74_RS01815

Subsystem: Porphyrin and chlorophyll metabolism